Path2Models BMID000000141628: Butirosin and neomycin biosynthesis
Organism: Corynebacterium diphtheriae (strain HC01)
3 reactions and 3 genes.
The model assigns no subsystems; reactions are grouped by the KEGG pathway of their KEGG reaction, so a group may be only a fragment of its pathway. Arrows are two-way because the pipeline did not curate directions.

reaction | equation | compartment | EC | gene rule | PMID
ATP:D-glucose 6-phosphotransferase | H(+) + beta-D-glucose 6-phosphate(2-) + ADP <-> ATP + D-glucopyranose | intracellular | 2.7.1.1, 2.7.1.2 | CDHC01_0456 or CDHC01_1556 | -
FMNH2:NADP+ oxidoreductase | 2 H(+) + flavin mononucleotide + NADPH <-> FMNH2 + NADP(+) | intracellular | 1.5.1.-, 1.5.1.29, 1.5.1.38, 1.5.1.39 | CDHC01_1382 | -
FMNH2:NAD+ oxidoreductase | 2 H(+) + NADH(2-) + flavin mononucleotide <-> FMNH2 + NAD(+) | intracellular | 1.5.1.-, 1.5.1.29, 1.5.1.39, 1.5.1.41, 1.5.1.42 | CDHC01_1382 | -

Genes: CDHC01_0456, CDHC01_1556, CDHC01_1382